Nitrogen metabolism in Crinalium epipsammum PCC 9333
Subsystem of KBase model GCF_000317495.1, a genome-scale metabolic model of Crinalium epipsammum PCC 9333. It holds 5 reactions and 6 genes.
The model file names no subsystems; reactions are grouped by the subsystem or pathway that their identifiers have in BiGG, VMH, KEGG or MetaCyc, so a group may be only a fragment of its pathway.

1. carbonate hydro-lyase (carbon-dioxide-forming), EC 4.2.1.1
   H+ + H2CO3 <-> H2O + CO2  (cytosol)
   Genes: CRI9333_RS16110 and CRI9333_RS18180 and CRI9333_RS06445

2. Ammonia:ferredoxin oxidoreductase, EC 1.7.7.1
   2 H2O + NH3 + 6 Oxidizedferredoxin <-> 8 H+ + Nitrite + 6 Reducedferredoxin  (cytosol)
   Genes: CRI9333_RS17955

3. ammonium-hydroxide:NADP+ oxidoreductase, EC 1.6.6.-, 1.7.1.15, 1.7.1.4
   3 NADH + 5 H+ + Nitrite -> 2 H2O + 3 NAD + NH3  (cytosol)
   Genes: CRI9333_RS17945

4. Cyanate C-N-lyase, EC 4.2.1.104
   H+ + H2CO3 + Cyanate <-> CO2 + Carbamate  (cytosol)
   Genes: CRI9333_RS16540

5. carbamate hydro-lyase, EC 3.5.1.110, 4.2.1.104
   2 H+ + Carbamate <-> CO2 + NH3  (cytosol)
   Genes: CRI9333_RS16540

Genes: CRI9333_RS17945, CRI9333_RS16540, CRI9333_RS16110, CRI9333_RS18180, CRI9333_RS06445, CRI9333_RS17955